No description (dengxiao01/model_contorl): Pentose and glucuronate interconversions
Organism: Yersinia pestis
5 reactions and 4 genes.
The model file names no subsystems; reactions are grouped by the subsystem or pathway that their identifiers have in BiGG, VMH, KEGG or MetaCyc, so a group may be only a fragment of its pathway.

- D-ribulose 5-phosphate + H(+) + ADP ⇌ ATP + D-ribulose in the generic compartment 1. mnxr146238 (EC 2.7.1.16, 2.7.1.47), encoded by araB;YPO2254;y2095;YP_2050. Rhea 17601, 17602; MetaNetX MNXR146238.
- H(+) + ADP + L-ribulose 5-phosphate ⇌ ATP + L-ribulose in the generic compartment 1. mnxr146243 (EC 2.7.1.16, 2.7.1.47), encoded by araB;YPO2254;y2095;YP_2050. Rhea 22072, 22073; MetaNetX MNXR146243.
- L-arabinose ⇌ L-ribulose in the generic compartment 1. mnxr147408 (EC 5.3.1.4), encoded by araA;YPO2253;y2094;YP_2049. Rhea 14821, 14822; MetaNetX MNXR147408.
- NADH + H(+) + keto-D-tagaturonate ⇌ D-altronate + NAD(+) in the generic compartment 1. mnxr146500 (EC 1.1.1.58), encoded by uxaB;YPO0580;y3599;YP_2900. Rhea 17813, 17814; MetaNetX MNXR146500.
- D-arabinitol + NAD(+) ⇌ NADH + H(+) + D-xylulose in the generic compartment 1. mnxr152733 (EC 1.1.1.11), encoded by dalD;YPO2325;y2008;YP_2112. Rhea 17921, 17922; MetaNetX MNXR152733.